Pathway: Amino sugar and nucleotide sugar metabolism - Chlamydia trachomatis RC-F/69
KEGG pathway ctcf00520
Organism: Chlamydia trachomatis RC-F/69 (Prokaryotes > Bacteria > Chlamydiota > Chlamydia)
The steps and any description are KEGG's general ones. This genome's genes are matched to them by orthology.
Class: Metabolism > Glycan biosynthesis and metabolism

UDP-MurNAc biosynthesis, Fru-6P => UDP-MurNAc (module M00995, complete in this genome)
Step 1: D-Fructose 6-phosphate => D-Glucosamine 6-phosphate. L-Glutamine + D-Fructose 6-phosphate <=> L-Glutamate + D-Glucosamine 6-phosphate (R00768, EC 2.6.1.16). Catalysed by glutamine---fructose-6-phosphate transaminase (isomerizing): CTRC69_04375.
Step 2: D-Glucosamine 6-phosphate <=> alpha-D-Glucosamine 1-phosphate. alpha-D-Glucosamine 1-phosphate <=> D-Glucosamine 6-phosphate (R02060, EC 5.4.2.10). Catalysed by phosphoglucosamine mutase: glmM (CTRC69_04370).
Step 3: alpha-D-Glucosamine 1-phosphate => N-Acetyl-alpha-D-glucosamine 1-phosphate. Acetyl-CoA + alpha-D-Glucosamine 1-phosphate <=> CoA + N-Acetyl-alpha-D-glucosamine 1-phosphate (R05332, EC 2.3.1.157). Catalysed by bifunctional UDP-N-acetylglucosamine pyrophosphorylase / glucosamine-1-phosphate N-acetyltransferase: CTRC69_03340.
Step 4: N-Acetyl-alpha-D-glucosamine 1-phosphate => UDP-N-acetyl-alpha-D-glucosamine. UTP + N-Acetyl-alpha-D-glucosamine 1-phosphate <=> Diphosphate + UDP-N-acetyl-alpha-D-glucosamine (R00416, EC 2.7.7.23). Catalysed by UDP-N-acetylglucosamine/UDP-N-acetylgalactosamine diphosphorylase: CTRC69_03810; bifunctional UDP-N-acetylglucosamine pyrophosphorylase / glucosamine-1-phosphate N-acetyltransferase: CTRC69_03340.
Step 5: UDP-N-acetyl-alpha-D-glucosamine => UDP-N-acetyl-3-(1-carboxyvinyl)-D-glucosamine. Phosphoenolpyruvate + UDP-N-acetyl-alpha-D-glucosamine <=> UDP-N-acetyl-3-(1-carboxyvinyl)-D-glucosamine + Orthophosphate (R00660, EC 2.5.1.7). Catalysed by UDP-N-acetylglucosamine 1-carboxyvinyltransferase: CTRC69_02420.
Step 6: UDP-N-acetyl-3-(1-carboxyvinyl)-D-glucosamine => UDP-N-acetylmuramate. UDP-N-acetylmuramate + NAD+ <=> UDP-N-acetyl-3-(1-carboxyvinyl)-D-glucosamine + NADH + H+ (R03191, EC 1.3.1.98). Catalysed by UDP-N-acetylmuramate dehydrogenase: murB (CTRC69_04455). Alternatively: UDP-N-acetylmuramate + NADP+ <=> UDP-N-acetyl-3-(1-carboxyvinyl)-D-glucosamine + NADPH + H+ (R03192, EC 1.3.1.98). Catalysed by UDP-N-acetylmuramate dehydrogenase: murB.

Further reactions
  N-Acetyl-alpha-D-galactosamine 1-phosphate <=> UDP-N-acetyl-D-galactosamine. UTP + N-Acetyl-alpha-D-galactosamine 1-phosphate <=> Diphosphate + UDP-N-acetyl-D-galactosamine (R10183, EC 2.7.7.83). Catalysed by UDP-N-acetylglucosamine/UDP-N-acetylgalactosamine diphosphorylase: CTRC69_03810.
  D-Mannose 6-phosphate <=> D-Mannose 1-phosphate (R01818, EC 5.4.2.8). Catalysed by phosphomannomutase: CTRC69_01540.
  alpha-D-Glucose 6-phosphate <=> beta-D-Fructose 6-phosphate (R02740, EC 5.3.1.9). Catalysed by glucose-6-phosphate isomerase: pgi (CTRC69_01995).
  alpha-D-Glucose 6-phosphate <=> D-Fructose 6-phosphate (R13199, EC 5.3.1.9). Catalysed by glucose-6-phosphate isomerase: pgi.
  D-Glucose 1-phosphate <=> ADP-glucose. ATP + D-Glucose 1-phosphate <=> Diphosphate + ADP-glucose (R00948, EC 2.7.7.27). Catalysed by glucose-1-phosphate adenylyltransferase: CTRC69_02605.

Modules complete in this genome
  UDP-GlcNAc biosynthesis, prokaryotes, Fru-6P => UDP-GlcNAc (M00909)
  UDP-MurNAc biosynthesis, Fru-6P => UDP-MurNAc (M00995)
